A KEGG organism pathway
Organism: Bradyrhizobium sp. BWA-3-5 (Prokaryotes > Bacteria > Alphaproteobacteria > Bradyrhizobium)
Derived from the reference map by orthology, which does not show that the pathway is active here.
Only part of this genome's gene assignments is listed here.

## Genes
- ligA (RX331_08150): DNA ligase (NAD+) [K01972; EC 6.5.1.2]
- polA (RX331_36260): DNA polymerase I [K02335; EC 2.7.7.7]
- mutY (RX331_31045): A/G-specific adenine glycosylase [K03575; EC 3.2.2.31]
- recJ (RX331_20185): single-stranded-DNA-specific exonuclease [K07462; EC 3.1.-.-]
- mutM (RX331_00355): formamidopyrimidine-DNA glycosylase [K10563; EC 3.2.2.23, 4.2.99.18]
- nth (RX331_00715): endonuclease III [K10773; EC 3.2.2.-, 4.2.99.18]

The pathway described above: Base excision repair - Bradyrhizobium sp. BWA-3-5
KEGG pathway brab03410
Class: Genetic Information Processing > Replication and repair
